MetaCyc:adenosine nucleotides degradation I in an organism or community that the file does not name
Subsystem of Model Exported from COBRA Toolbox (emilpaulitz/PCM), a genome-scale metabolic model of an organism or community that the file does not name. It holds 3 reactions.

reaction | equation | compartment | EC | gene rule | PMID
AMP aminohydrolase | Adenosine 5-monophosphate + H2O, water + H+, proton + 0.44695 prot_standard → Inosine 5-Monophosphate + Ammonia | chloroplast | 3.5.4.17, 3.5.4.6 | - | -
IMP:NAD+ oxidoreductase | H2O, water + H+, proton + Inosine 5-Monophosphate + NAD+ + 0.44695 prot_standard → NADH + Xanthosine 5'-phosphate | chloroplast | 1.1.1.205 | - | -
IMP:NAD+ oxidoreductase (reversible) | NADH + Xanthosine 5'-phosphate + 0.44695 prot_standard → H2O, water + H+, proton + Inosine 5-Monophosphate + NAD+ | chloroplast | 1.1.1.205 | - | -